model_modified (SysBioChalmers/EnzymeConstrained_humanModels): Tryptophan metabolism
Organism: Homo sapiens
8 reactions and 15 genes.

- crotonyl-CoA + H2O => (S)-3-hydroxybutyryl-CoA in the mitochondria. HMR_3164 (EC 4.2.1.17), encoded by HADHA and EHHADH and ECHS1. PMID 1735445, 8012501, 8188243, 13295248.
- (S)-3-hydroxybutyryl-CoA + NAD+ => acetoacetyl-CoA + H+ + NADH in the mitochondria. HMR_3166 (EC 1.1.1.35, 1.1.1.211), encoded by HSD17B10 and HADHA and HADH. PMID 10231530, 10329704, 1651711, 1735445, 6773478, 7150615, 8188243, 8687463, 9553139.
- acetoacetyl-CoA + CoA <=> 2 acetyl-CoA in the mitochondria. HMR_3885 (EC 2.3.1.9), encoded by ACAT1. PMID 10064897, 10806397, 1121274, 11330060, 15733928, 1679347, 16927236, 17236799, 1735445, 1979337, 3194209, 6131897, 6378901, 7911016, 8241273, 3709573.
- 3-hydroxy-L-kynurenine + H+ => 3-hydroxykynurenamine + CO2 in the cytosol. HMR_8091 (EC 4.1.1.28), encoded by DDC.
- 3-hydroxykynurenamine + O2 => 4,8-dihydroxyquinoline + H+ + H2O2 + NH3 in the cytosol. HMR_8092 (EC 1.4.3.4), encoded by MAOA.
- H2O + indole-3-acetaldehyde + NAD+ => 2 H+ + indoleacetate + NADH in the mitochondria. HMR_8563 (EC 1.2.1.4, 1.2.1.5), encoded by ALDH2 or ALDH1B1 or ALDH7A1.
- AKG + kynurenine => 4-(2-aminophenyl)-2,4-dioxobutanoate + glutamate in the cytosol. HMR_8564 (EC 2.6.1.7), encoded by AADAT or KYAT3 or KYAT1.
- H+ + melatonin + NADPH + O2 => 6-hydroxymelatonin + H2O + NADP+ in the cytosol. HMR_8566 (EC 1.14.14.1), encoded by CYP1B1.